868129.3 (emmamglass/bacterialvaginosis_interactions): Nitrotoluene degradation
Organism: Prevotella bivia DSM 20514
3 reactions and 1 gene.
The model file names no subsystems; reactions are grouped by the subsystem or pathway that their identifiers have in BiGG, VMH, KEGG or MetaCyc, so a group may be only a fragment of its pathway.
Gene identifiers with a prefix, such as chry:CEY12_00760, appear to be sequence matches in KEGG and can belong to other species.

1. rxn07804 (rxn07804_c), EC 1.-.-.-
   Trinitrotoluene + 2 NADPH + 2 H+ <=> 4-Hydroxylamino-2,6-dinitrotoluene + H2O + 2 NADP  (cytosol)
   Genes: chry:CEY12_00760

2. rxn07807 (rxn07807_c), EC 1.-.-.-
   2 NADH + 2 H+ + Trinitrotoluene <=> H2O + 2 NAD + 4-Hydroxylamino-2,6-dinitrotoluene  (cytosol)
   Genes: chry:CEY12_00760

3. rxn07832 (rxn07832_c), EC 1.-.-.-
   2 NADH + 2 H+ + Trinitrotoluene <=> 2-Hydroxylamino-4,6-dinitrotoluene + H2O + 2 NAD  (cytosol)
   Genes: chry:CEY12_00760